Pathway: Sulfur cycle - Streptomyces sp. CFMR 7
KEGG pathway scz01320
Organism: Streptomyces sp. CFMR 7 (Prokaryotes > Bacteria > Actinomycetota > Streptomyces)
Projected from a reference pathway through KEGG orthologs, so not all of it need apply to this organism.
Class: Pathway map

Assimilatory sulfate reduction, sulfate => H2S (module M00176, complete in this genome):
1) Sulfate => Adenylyl sulfate. ATP + Sulfate <=> Diphosphate + Adenylyl sulfate (R00529, EC 2.7.7.4). Catalysed by sulfate adenylyltransferase subunit 1: ABE83_05990; sulfate adenylyltransferase subunit 2: ABE83_05985.
2) Adenylyl sulfate => 3'-Phosphoadenylyl sulfate. ATP + Adenylyl sulfate <=> ADP + 3'-Phosphoadenylyl sulfate (R00509, EC 2.7.1.25). Catalysed by adenylylsulfate kinase: ABE83_05980.
3) 3'-Phosphoadenylyl sulfate => Sulfite. Thioredoxin + 3'-Phosphoadenylyl sulfate <=> Thioredoxin disulfide + Sulfite + Adenosine 3',5'-bisphosphate (R02021, EC 1.8.4.8). Catalysed by phosphoadenosine phosphosulfate reductase: ABE83_05975.
4) Sulfite => Hydrogen sulfide. Hydrogen sulfide + 3 NADP+ + 3 H2O <=> Sulfite + 3 NADPH + 3 H+ (R00858, EC 1.8.1.2). Catalysed by sulfite reductase (NADPH) flavoprotein alpha-component: ABE83_01875. Alternatively: Hydrogen sulfide + 6 Oxidized ferredoxin + 3 H2O <=> Sulfite + 6 Reduced ferredoxin + 6 H+ (R00859, EC 1.8.7.1). Catalysed by sulfite reductase (ferredoxin): ABE83_05965.

Further reactions:
  Hydrogen sulfide => L-Cysteine. O-Acetyl-L-serine + Hydrogen sulfide <=> L-Cysteine + Acetate (R00897, EC 2.5.1.47). Catalysed by cysteine synthase: ABE83_32600.

Other genes on the map:
  ABE83_13405: membrane protein [K16937; EC 1.8.5.2]
  ABE83_14635: DoxX family protein [K16937; EC 1.8.5.2]

Modules complete in this genome:
  Assimilatory sulfate reduction, sulfate => H2S (M00176)
